Pathway: Mismatch repair - Neisseria meningitidis 510612 (serogroup A)
KEGG pathway nmx03430
Organism: Neisseria meningitidis 510612 (serogroup A) (Prokaryotes > Bacteria > Betaproteobacteria > Neisseria)
The steps and any description are KEGG's general ones. This genome's genes are matched to them by orthology.
Only part of this genome's gene assignments is listed here.
Class: Genetic Information Processing > Replication and repair

DNA mismatch repair (MMR) is a highly conserved biological pathway that plays a key role in maintaining genomic stability. MMR corrects DNA mismatches generated during DNA replication, thereby preventing mutations from becoming permanent in dividing cells. MMR also suppresses homologous recombination and was recently shown to play a role in DNA damage signaling. Defects in MMR are associated with genome-wide instability, predisposition to certain types of cancer including HNPCC, resistance to certain chemotherapeutic agents, and abnormalities in meiosis and sterility in mammalian systems. The Escherichia coli MMR pathway has been extensively studied and is well characterized. In E. coli, the mismatch-activated MutS-MutL-ATP complex licenses MutH to incise the nearest unmethylated GATC sequence. UvrD and an exonuclease generate a gap. This gap is filled by pol III and DNA ligase. The GATC sites are then methylated by Dam. Several human MMR proteins have been identified based on their homology to E. coli MMR proteins. These include human homologs of MutS and MutL. Although E. coli MutS and MutL proteins are homodimers, human MutS and MutL homologs are heterodimers. The role of hemimethylated dGATC sites as a signal for strand discrimination is not conserved from E. coli to human. Human MMR is presumed to be nick-directed in vivo, and is thought to discriminate daughter and template strands using a strand-specific nick.

## Genes
  ligA (NMA510612_0968): DNA ligase (NAD+) [K01972; EC 6.5.1.2]
  dnaE (NMA510612_0703): DNA polymerase III subunit alpha [K02337; EC 2.7.7.7]
  dnaN (NMA510612_0609): DNA polymerase III subunit beta [K02338; EC 2.7.7.7]
  holC (NMA510612_1980): DNA polymerase III subunit chi [K02339; EC 2.7.7.7]
  holA (NMA510612_1024): DNA polymerase III subunit delta [K02340; EC 2.7.7.7]
  holB (NMA510612_1098): DNA polymerase III subunit delta' [K02341; EC 2.7.7.7]
  dnaQ-1 (NMA510612_1854): DNA polymerase III subunit epsilon [K02342; EC 2.7.7.7]
  dnaQ (NMA510612_1927): DNA polymerase III subunit epsilon [K02342; EC 2.7.7.7]
  dnaZX (NMA510612_1841): DNA polymerase III subunit gamma/tau [K02343; EC 2.7.7.7]
  ssb (NMA510612_1868): single-strand DNA-binding protein [K03111]
  mutS (NMA510612_0270): DNA mismatch repair protein MutS [K03555]
  mutL (NMA510612_1840): DNA mismatch repair protein MutL [K03572]
  xseA (NMA510612_1745): exodeoxyribonuclease VII large subunit [K03601; EC 3.1.11.6]
  xseB (NMA510612_2532): exodeoxyribonuclease VII small subunit [K03602; EC 3.1.11.6]
  uvrD (NMA510612_0024): ATP-dependent DNA helicase UvrD/PcrA/SRS2 [K03657; EC 5.6.2.4]
  recJ (NMA510612_1171): single-stranded-DNA-specific exonuclease [K07462; EC 3.1.-.-]
